alpha-Linolenic acid metabolism in Sinorhizobium meliloti (strain AK83)
Subsystem of Path2Models BMID000000140734, a genome-scale metabolic model of Sinorhizobium meliloti (strain AK83). It holds 9 reactions and 12 genes.
The model assigns no subsystems; reactions are grouped by the KEGG pathway of their KEGG reaction, so a group may be only a fragment of its pathway. Arrows are two-way because the pipeline did not curate directions.

1. R07899, EC 2.3.1.16
   CoA + OPC4-3-ketoacyl-CoA <-> acetyl-CoA(4-) + jasmonoyl-CoA  (intracellular)
   Genes: MetaCyc_GJDT_180_MONOMER

2. R07895, EC 2.3.1.16
   CoA + OPC6-3-ketoacyl-CoA <-> acetyl-CoA(4-) + OPC4-CoA  (intracellular)
   Genes: MetaCyc_GJDT_180_MONOMER

3. R07891, EC 2.3.1.16
   CoA + OPC8-3-ketoacyl-CoA <-> acetyl-CoA(4-) + OPC6-CoA  (intracellular)
   Genes: MetaCyc_GJDT_180_MONOMER

4. R07898, EC 1.1.1.211, 1.1.1.35
   H(+) + NADH(2-) + OPC4-3-ketoacyl-CoA <-> OPC4-3-hydroxyacyl-CoA + NAD(+)  (intracellular)
   Genes: MetaCyc_GJDT_2266_MONOMER

5. R07897, EC 4.2.1.17, 4.2.1.74
   H2O + OPC4-trans-2-enoyl-CoA <-> OPC4-3-hydroxyacyl-CoA  (intracellular)
   Genes: MetaCyc_GJDT_6025_MONOMER or MetaCyc_GJDT_6511_MONOMER or MetaCyc_GJDT_5061_MONOMER or MetaCyc_GJDT_590_MONOMER or MetaCyc_GJDT_1054_MONOMER or MetaCyc_GJDT_2269_MONOMER or MetaCyc_GJDT_2297_MONOMER or MetaCyc_GJDT_3350_MONOMER or MetaCyc_GJDT_3762_MONOMER or MetaCyc_GJDT_4257_MONOMER

6. R07894, EC 1.1.1.211, 1.1.1.35
   H(+) + NADH(2-) + OPC6-3-ketoacyl-CoA <-> OPC6-3-hydroxyacyl-CoA + NAD(+)  (intracellular)
   Genes: MetaCyc_GJDT_2266_MONOMER

7. R07893, EC 4.2.1.17, 4.2.1.74
   H2O + OPC6-trans-2-enoyl-CoA <-> OPC6-3-hydroxyacyl-CoA  (intracellular)
   Genes: MetaCyc_GJDT_6025_MONOMER or MetaCyc_GJDT_6511_MONOMER or MetaCyc_GJDT_5061_MONOMER or MetaCyc_GJDT_590_MONOMER or MetaCyc_GJDT_1054_MONOMER or MetaCyc_GJDT_2269_MONOMER or MetaCyc_GJDT_2297_MONOMER or MetaCyc_GJDT_3350_MONOMER or MetaCyc_GJDT_3762_MONOMER or MetaCyc_GJDT_4257_MONOMER

8. R07890, EC 1.1.1.211, 1.1.1.35
   H(+) + NADH(2-) + OPC8-3-ketoacyl-CoA <-> OPC8-3-hydroxyacyl-CoA + NAD(+)  (intracellular)
   Genes: MetaCyc_GJDT_2266_MONOMER

9. R07889, EC 4.2.1.17, 4.2.1.74
   H2O + OPC8-trans-2-enoyl-CoA <-> OPC8-3-hydroxyacyl-CoA  (intracellular)
   Genes: MetaCyc_GJDT_6025_MONOMER or MetaCyc_GJDT_6511_MONOMER or MetaCyc_GJDT_5061_MONOMER or MetaCyc_GJDT_590_MONOMER or MetaCyc_GJDT_1054_MONOMER or MetaCyc_GJDT_2269_MONOMER or MetaCyc_GJDT_2297_MONOMER or MetaCyc_GJDT_3350_MONOMER or MetaCyc_GJDT_3762_MONOMER or MetaCyc_GJDT_4257_MONOMER